One subsystem of AGORA2 Salmonella enterica subsp enterica serovar Typhimurium str D23580, a genome-scale metabolic model of Salmonella enterica subsp enterica serovar Typhimurium str D23580, version 2.01: 3 reactions and 7 genes.

- L-cysteate(1-) + proton → Carbon dioxide + Taurine in the cytosol. 3-Sulfoalanine Carboxy-Lyase (EC 4.1.1.15, 4.1.1.29), encoded by WP_000978690.1 or WP_001278579.1. Rhea 25224; KEGG R01682; MetaNetX MNXR101032.
- L-arginine + Taurine ⇌ Ornithine + Taurocyamine in the cytosol. L-arginine:taurine amidinotransferase, encoded by WP_000130175.1 or STMMW_RS12890 or STMMW_RS21140 or STMMW_RS00035.
- Water + Hypotaurine + Nicotinamide adenine dinucleotide ⇌ proton + Nicotinamide adenine dinucleotide - reduced + Taurine in the cytosol. Hypotaurine:NAD+ Oxidoreductase, encoded by WP_000160774.1. MetaNetX MNXR105333.

Subsystem: Taurine and hypotaurine metabolism